Pathway: Biosynthesis of amino acids - Sylvia atricapilla (blackcap)
KEGG pathway sati01230
Organism: Sylvia atricapilla (blackcap) (Eukaryotes > Animals > Birds > Passeriformes)
Genes are placed on KEGG's reference pathway by orthology. The organism may not use every step.
Only part of this genome's gene assignments is listed here.
Class: Pathway map

This map presents a modular architecture of the biosynthesis pathways of twenty amino acids, which may be viewed as consisting of the core part and its extensions. The core part is the KEGG module for conversion of three-carbon compounds from glyceraldehyde-3P to pyruvate, together with the pathways around serine and glycine. This KEGG module is the most conserved one in the KEGG MODULE database and is found in almost all the completely sequenced genomes. The extensions are the pathways containing the reaction modules RM001, RM033, RM032, and RM002 for biosynthesis of branched-chain amino acids (left) and basic amino acids (bottom), and the pathways for biosynthesis of histidine and aromatic amino acids (top right). It is interesting to note that the so-called essential amino acids that cannot be synthesized in human and other organisms generally appear in these extensions. Furthermore, the bottom extension of basic amino acids appears to be most divergent containing multiple pathways for lysine biosynthesis and multiple gene sets for arginine biosynthesis.

## Glycolysis, core module involving three-carbon compounds (module M00002, complete in this genome)
1. Glycerone phosphate <=> D-Glyceraldehyde 3-phosphate. D-Glyceraldehyde 3-phosphate <=> Glycerone phosphate (R01015, EC 5.3.1.1). Catalysed by triosephosphate isomerase (TIM): TPI1 (136375548).
2. D-Glyceraldehyde 3-phosphate <=> 3-Phospho-D-glyceroyl phosphate. D-Glyceraldehyde 3-phosphate + Orthophosphate + NAD+ <=> 3-Phospho-D-glyceroyl phosphate + NADH + H+ (R01061, EC 1.2.1.12). Catalysed by glyceraldehyde 3-phosphate dehydrogenase (phosphorylating): GAPDH (136375568).
3. 3-Phospho-D-glyceroyl phosphate <=> 3-Phospho-D-glycerate. ATP + 3-Phospho-D-glycerate <=> ADP + 3-Phospho-D-glyceroyl phosphate (R01512, EC 2.7.2.3). Catalysed by phosphoglycerate kinase: PGK1 (136370491).
4. 3-Phospho-D-glycerate <=> 2-Phospho-D-glycerate. 2-Phospho-D-glycerate <=> 3-Phospho-D-glycerate (R01518, EC 5.4.2.11). Catalysed by 2,3-bisphosphoglycerate-dependent phosphoglycerate mutase: PGAM1 (136364110).
5. 2-Phospho-D-glycerate <=> Phosphoenolpyruvate. 2-Phospho-D-glycerate <=> Phosphoenolpyruvate + H2O (R00658, EC 4.2.1.11). Catalysed by enolase 1/2/3: ENO1 (136370873), ENO2 (136375544); enolase 4: ENO4 (136364003).
6. Phosphoenolpyruvate => Pyruvate. ATP + Pyruvate <=> ADP + Phosphoenolpyruvate (R00200, EC 2.7.1.40). Catalysed by pyruvate kinase: PKM (136367176).

## Pentose phosphate pathway, non-oxidative phase, fructose-6P => ribose-5P (module M00007, complete in this genome)
1. D-Fructose 6-phosphate + D-Glyceraldehyde 3-phosphate <=> D-Erythrose 4-phosphate + D-Xylulose 5-phosphate (R01067, EC 2.2.1.1). Catalysed by transketolase: TKT (136365999).
2. D-Erythrose 4-phosphate + D-Fructose 6-phosphate <=> Sedoheptulose 7-phosphate + D-Glyceraldehyde 3-phosphate. Sedoheptulose 7-phosphate + D-Glyceraldehyde 3-phosphate <=> D-Erythrose 4-phosphate + D-Fructose 6-phosphate (R08575, EC 2.2.1.2). Catalysed by transaldolase: TALDO1 (136362324).
3. Sedoheptulose 7-phosphate + D-Glyceraldehyde 3-phosphate <=> D-Ribose 5-phosphate + D-Xylulose 5-phosphate (R01641, EC 2.2.1.1). Catalysed by transketolase: TKT.
4. D-Xylulose 5-phosphate <=> D-Ribulose 5-phosphate. D-Ribulose 5-phosphate <=> D-Xylulose 5-phosphate (R01529, EC 5.1.3.1). Catalysed by ribulose-phosphate 3-epimerase: RPE (136363303).
5. D-Ribulose 5-phosphate <=> D-Ribose 5-phosphate. D-Ribose 5-phosphate <=> D-Ribulose 5-phosphate (R01056, EC 5.3.1.6). Catalysed by ribose 5-phosphate isomerase A: RPIA (136360222).

## Citrate cycle, first carbon oxidation, oxaloacetate => 2-oxoglutarate (module M00010, complete in this genome)
1. Oxaloacetate + Acetyl-CoA => Citrate. Citrate + CoA <=> Acetyl-CoA + H2O + Oxaloacetate (R00351, EC 2.3.3.1). Catalysed by citrate synthase: CS (136372845).
2. Citrate => Isocitrate. Citrate <=> cis-Aconitate + H2O (R01325, EC 4.2.1.3). Catalysed by aconitate hydratase: ACO2 (136361692), ACO1 (136373944). Then: Isocitrate <=> cis-Aconitate + H2O (R01900, EC 4.2.1.3). Catalysed by aconitate hydratase: ACO2, ACO1. Alternatively: Citrate <=> Isocitrate (R01324, EC 4.2.1.3). Catalysed by aconitate hydratase: ACO2, ACO1.
3. Isocitrate => 2-Oxoglutarate. Isocitrate + NADP+ <=> Oxalosuccinate + NADPH + H+ (R01899, EC 1.1.1.42). Catalysed by isocitrate dehydrogenase: IDH1 (136363449), IDH2 (136366864). Then: Oxalosuccinate <=> 2-Oxoglutarate + CO2 (R00268, EC 1.1.1.42). Catalysed by isocitrate dehydrogenase: IDH1, IDH2. Alternatively: Isocitrate + NADP+ <=> 2-Oxoglutarate + CO2 + NADPH + H+ (R00267, EC 1.1.1.42). Catalysed by isocitrate dehydrogenase: IDH1, IDH2. Alternatively: Isocitrate + NAD+ <=> 2-Oxoglutarate + CO2 + NADH + H+ (R00709, EC 1.1.1.41). Catalysed by isocitrate dehydrogenase (NAD+): IDH3B (136360346), IDH3A (136367250).

## Serine biosynthesis, glycerate-3P => serine (module M00020, complete in this genome)
1. 3-Phospho-D-glycerate <=> 3-Phosphonooxypyruvate. 3-Phospho-D-glycerate + NAD+ <=> 3-Phosphonooxypyruvate + NADH + H+ (R01513, EC 1.1.1.95). Catalysed by D-3-phosphoglycerate dehydrogenase / 2-oxoglutarate reductase: PHGDH (136364789).
2. 3-Phosphonooxypyruvate <=> O-Phospho-L-serine. O-Phospho-L-serine + 2-Oxoglutarate <=> 3-Phosphonooxypyruvate + L-Glutamate (R04173, EC 2.6.1.52). Catalysed by phosphoserine aminotransferase: PSAT1 (136373984).
3. O-Phospho-L-serine => L-Serine. O-Phospho-L-serine + H2O <=> L-Serine + Orthophosphate (R00582, EC 3.1.3.3). Catalysed by phosphoserine phosphatase: PSPH (136370050).

## Proline biosynthesis, glutamate => proline (module M00015, complete in this genome)
1. L-Glutamate => L-Glutamyl 5-phosphate. ATP + L-Glutamate <=> ADP + L-Glutamyl 5-phosphate (R00239, EC 2.7.2.11). Catalysed by delta-1-pyrroline-5-carboxylate synthetase: ALDH18A1 (136363923).
2. L-Glutamyl 5-phosphate => L-Glutamate 5-semialdehyde. L-Glutamate 5-semialdehyde + Orthophosphate + NADP+ <=> L-Glutamyl 5-phosphate + NADPH + H+ (R03313, EC 1.2.1.41). Catalysed by delta-1-pyrroline-5-carboxylate synthetase: ALDH18A1.
3. L-Glutamate 5-semialdehyde => (S)-1-Pyrroline-5-carboxylate. L-Glutamate 5-semialdehyde <=> (S)-1-Pyrroline-5-carboxylate + H2O (R03314). Non-enzymatic.
4. (S)-1-Pyrroline-5-carboxylate => L-Proline. L-Proline + NADP+ <=> (S)-1-Pyrroline-5-carboxylate + NADPH + H+ (R01251, EC 1.5.1.2). Catalysed by pyrroline-5-carboxylate reductase: PYCR1 (136369386), PYCR3 (136372473).

## Urea cycle (module M00029, partly present)
1. Ammonia => Carbamoyl phosphate. 2 ATP + Ammonia + CO2 + H2O <=> 2 ADP + Orthophosphate + Carbamoyl phosphate (R00149, EC 6.3.4.16). Catalysed by carbamoyl-phosphate synthase (ammonia): CPS1 (136363311).
2. Carbamoyl phosphate + L-Ornithine => L-Citrulline. Carbamoyl phosphate + L-Ornithine <=> Orthophosphate + L-Citrulline (R01398, EC 2.1.3.3). Catalysed by ornithine carbamoyltransferase: OTC (136373359).
3. L-Citrulline + L-Aspartate => N-(L-Arginino)succinate. ATP + L-Citrulline + L-Aspartate <=> AMP + Diphosphate + N-(L-Arginino)succinate (R01954, EC 6.3.4.5). Catalysed by argininosuccinate synthase: ASS1 (136369736).
4. N-(L-Arginino)succinate => L-Arginine + Fumarate. Reaction R01086.
5. L-Arginine => L-Ornithine + Urea. L-Arginine + H2O <=> L-Ornithine + Urea (R00551, EC 3.5.3.1). Catalysed by arginase: ARG2 (136362652).

## Further reactions
3-Methyl-2-oxobutanoic acid <=> L-Valine. L-Valine + 2-Oxoglutarate <=> 3-Methyl-2-oxobutanoic acid + L-Glutamate (R01214, EC 2.6.1.42). Catalysed by branched-chain amino acid aminotransferase: BCAT1 (136361523).
(S)-3-Methyl-2-oxopentanoic acid <=> L-Isoleucine. L-Isoleucine + 2-Oxoglutarate <=> (S)-3-Methyl-2-oxopentanoic acid + L-Glutamate (R02199, EC 2.6.1.42). Catalysed by branched-chain amino acid aminotransferase: BCAT1.
L-Homocysteine => L-Methionine. 5-Methyltetrahydrofolate + L-Homocysteine <=> Tetrahydrofolate + L-Methionine (R00946, EC 2.1.1.13). Catalysed by 5-methyltetrahydrofolate--homocysteine methyltransferase: MTR (136359238).
L-Threonine => 2-Oxobutanoate. L-Threonine <=> 2-Oxobutanoate + Ammonia (R00996, EC 4.3.1.19). Catalysed by threonine dehydratase: 136364293; L-serine/L-threonine ammonia-lyase: SDSL (136368872).
L-Methionine => S-Adenosyl-L-methionine. Orthophosphate + Diphosphate + S-Adenosyl-L-methionine <=> ATP + L-Methionine + H2O (R00177, EC 2.5.1.6). Catalysed by S-adenosylmethionine synthetase: MAT1A (136364305), MAT2B (136367395), MAT2A (136372459).
L-Cystathionine => L-Cysteine. L-Cystathionine + H2O <=> L-Cysteine + Ammonia + 2-Oxobutanoate (R01001, EC 4.4.1.1). Catalysed by cystathionine gamma-lyase: 136365046, 136365053.
N-Acetylornithine => L-Ornithine. N-Acetylornithine + H2O <=> Acetate + L-Ornithine (R00669, EC 3.5.1.14). Catalysed by aminoacylase: ACY1 (136366013).
D-Fructose 6-phosphate <=> D-Fructose 1,6-bisphosphate. ATP + D-Fructose 6-phosphate <=> ADP + D-Fructose 1,6-bisphosphate (R00756, EC 2.7.1.11). Catalysed by 6-phosphofructokinase 1: PFKP (136358784), PFKL (136365582), PFKM (136372757).
D-Fructose 1,6-bisphosphate <=> D-Glyceraldehyde 3-phosphate. D-Fructose 1,6-bisphosphate <=> Glycerone phosphate + D-Glyceraldehyde 3-phosphate (R01068, EC 4.1.2.13). Catalysed by fructose-bisphosphate aldolase, class I: ALDOC (136370101), 136374495.
Phenylpyruvate => L-Phenylalanine. L-Phenylalanine + 2-Oxoglutarate <=> Phenylpyruvate + L-Glutamate (R00694, EC 2.6.1.1). Catalysed by aspartate aminotransferase, cytoplasmic: GOT1 (136364127); aspartate aminotransferase, mitochondrial: GOT2 (136366569).
3-(4-Hydroxyphenyl)pyruvate => L-Tyrosine. L-Tyrosine + 2-Oxoglutarate <=> 3-(4-Hydroxyphenyl)pyruvate + L-Glutamate (R00734, EC 2.6.1.1). Catalysed by aspartate aminotransferase, cytoplasmic: GOT1; aspartate aminotransferase, mitochondrial: GOT2.
D-Ribose 5-phosphate => 5-Phospho-alpha-D-ribose 1-diphosphate. ATP + D-Ribose 5-phosphate <=> AMP + 5-Phospho-alpha-D-ribose 1-diphosphate (R01049, EC 2.7.6.1). Catalysed by ribose-phosphate pyrophosphokinase: PRPS2 (136358050), PRPS1 (136370508).
L-Aspartate <=> Oxaloacetate. L-Aspartate + 2-Oxoglutarate <=> Oxaloacetate + L-Glutamate (R00355, EC 2.6.1.1). Catalysed by aspartate aminotransferase, cytoplasmic: GOT1; aspartate aminotransferase, mitochondrial: GOT2.
L-Aspartate => L-Asparagine. ATP + L-Aspartate + L-Glutamine + H2O <=> AMP + Diphosphate + L-Asparagine + L-Glutamate (R00578, EC 6.3.5.4). Catalysed by asparagine synthase (glutamine-hydrolysing): ASNS (136360506).
L-Glutamate => L-Glutamine. ATP + L-Glutamate + Ammonia <=> ADP + Orthophosphate + L-Glutamine (R00253, EC 6.3.1.2). Catalysed by glutamine synthetase: GLUL (136364737), 136369594.
L-Threonine <=> Glycine. L-Threonine <=> Glycine + Acetaldehyde (R00751, EC 4.1.2.48). Catalysed by threonine aldolase: 136369411.
Glycine <=> L-Serine. 5,10-Methylenetetrahydrofolate + Glycine + H2O <=> Tetrahydrofolate + L-Serine (R00945, EC 2.1.2.1). Catalysed by glycine hydroxymethyltransferase: SHMT1 (136367971), SHMT2 (136372714).
L-Serine => Pyruvate. L-Serine <=> Pyruvate + Ammonia (R00220, EC 4.3.1.17, 4.3.1.19). Catalysed by threonine dehydratase: 136364293; L-serine/L-threonine ammonia-lyase: SDSL.
2-Oxoglutarate <=> L-Glutamate. L-Alanine + 2-Oxoglutarate <=> Pyruvate + L-Glutamate (R00258, EC 2.6.1.2). Catalysed by alanine transaminase: GPT2 (136366668).
(S)-1-Pyrroline-5-carboxylate => L-Proline. L-Proline + NAD+ <=> (S)-1-Pyrroline-5-carboxylate + NADH + H+ (R01248, EC 1.5.1.2). Catalysed by pyrroline-5-carboxylate reductase: PYCR1, PYCR3.
L-Phenylalanine => L-Tyrosine. Tetrahydrobiopterin + L-Phenylalanine + Oxygen <=> Dihydrobiopterin + L-Tyrosine + H2O (R01795, EC 1.14.16.1). Catalysed by phenylalanine-4-hydroxylase: PAH (136361785).
L-Leucine <=> 4-Methyl-2-oxopentanoate. L-Leucine + 2-Oxoglutarate <=> 4-Methyl-2-oxopentanoate + L-Glutamate (R01090, EC 2.6.1.42). Catalysed by branched-chain amino acid aminotransferase: BCAT1.

## Modules complete in this genome
Serine biosynthesis, glycerate-3P => serine (M00020)
Citrate cycle, first carbon oxidation, oxaloacetate => 2-oxoglutarate (M00010)
Glycolysis, core module involving three-carbon compounds (M00002)
PRPP biosynthesis, ribose-5P => PRPP (M00005)
Pentose phosphate pathway, non-oxidative phase, fructose-6P => ribose-5P (M00007)
Proline biosynthesis, glutamate => proline (M00015)
